Propanoate metabolism in Bacillus vallismortis
Subsystem of 72361.9 (emmamglass/ProbioticsAndWomensHealth), a genome-scale metabolic model of Bacillus vallismortis. It holds 9 reactions and 11 genes.
The model file names no subsystems; reactions are grouped by the subsystem or pathway that their identifiers have in BiGG, VMH, KEGG or MetaCyc, so a group may be only a fragment of its pathway.
The model names genes by KEGG entries, such as bst:GYO_2657. These are probably homologs, not this organism's own genes.

- Methylisocitrate ⇌ Pyruvate + Succinate in the cytosol. (2S,3R)-3-Hydroxybutane-1,2,3-tricarboxylate pyruvate-lyase (EC 4.1.3.30), encoded by bst:GYO_2657.
- Glycerone-phosphate → Phosphate + 2-Oxopropanal in the cytosol. Glycerone-Phosphate Phosphate-Lyase (Methylglyoxal-Forming) (EC 4.2.3.3), encoded by bss:BSUW23_11025.
- 2-Methylcitrate ⇌ cis-2-Methylaconitate + H2O in the cytosol. 2-Hydroxybutane-1,2,3-tricarboxylate hydro-lyase (EC 4.2.1.79), encoded by bst:GYO_2658.
- Acetate + Acetoacetyl-CoA ⇌ Acetyl-CoA + Acetoacetate in the cytosol. Acetoacetyl-CoA:acetate CoA-transferase (EC 2.8.3.-, 2.8.3.8), encoded by bss:BSUW23_10550 or bst:GYO_2381.
- ATP + Propionate → Propionyladenylate + PPi in the cytosol. ATP:propanoate adenyltransferase (EC 6.2.1.1, 6.2.1.17), encoded by bss:BSUW23_14385 or bss:BSUW23_14320.
- CoA + Propionyladenylate ⇌ AMP + H+ + Propionyl-CoA in the cytosol. Propionyladenylate:Coa Propionyltransferase (EC 6.2.1.1, 6.2.1.17), encoded by bss:BSUW23_14385 or bss:BSUW23_14320.
- Phosphate + Propionyl-CoA ⇌ Propionyl phosphate + CoA in the cytosol. PTAALT-RXN (EC 2.3.1.-, 2.3.1.222, 2.3.1.8), encoded by bss:BSUW23_18600.
- ATP + Propionate ⇌ ADP + Propionyl phosphate in the cytosol. ATP:propanoate phosphotransferase (EC 2.7.2.1, 2.7.2.15), encoded by bht:DIC78_16860 or achr:C2U31_11105.
- 2-Hydroxybutyrate + NAD ⇌ NADH + H+ + 2-Oxobutyrate in the cytosol. 2-Hydroxybutyrate:NAD+ oxidoreductase (EC 1.1.1.27), encoded by bst:GYO_4551.

Genes: bst:GYO_2657, bss:BSUW23_11025, bss:BSUW23_18600, bst:GYO_2658, bss:BSUW23_10550, bst:GYO_2381, bss:BSUW23_14385, bss:BSUW23_14320, bht:DIC78_16860, achr:C2U31_11105, bst:GYO_4551